Thiamine metabolism in an organism or community that the file does not name
Subsystem of Actinobacillus_5 (cgj-tang/MAMBO_MCMC_run), a genome-scale metabolic model of an organism or community that the file does not name. It holds 6 reactions and 4 genes.
The model file names no subsystems; reactions are grouped by the subsystem or pathway that their identifiers have in BiGG, VMH, KEGG or MetaCyc, so a group may be only a fragment of its pathway.

1. ATP:4-amino-5-hydroxymethyl-2-methylpyrimidine 5-phosphotransferase, EC 2.7.1.49
   ATP + Toxopyrimidine ⇌ ADP + 4-Amino-5-phosphomethyl-2-methylpyrimidine  (cytosol_0)
   Genes: (kb|g.2152.peg.1796) or (kb|g.2152.peg.1153)

2. ATP:4-amino-2-methyl-5-phosphomethylpyrimidine phosphotransferase, EC 2.7.4.7
   ATP + 4-Amino-5-phosphomethyl-2-methylpyrimidine ⇌ ADP + 4-Amino-2-methyl-5-diphosphomethylpyrimidine  (cytosol_0)
   Genes: (kb|g.2152.peg.1796) or (kb|g.2152.peg.1153)

3. 2-Methyl-4-amino-5-hydroxymethylpyrimidine-diphosphate:4-methyl-5-, EC 2.5.1.3
   H+ + 4-Methyl-5--2-phosphoethyl-thiazole + 4-Amino-2-methyl-5-diphosphomethylpyrimidine ⇌ PPi + Thiamine phosphate  (cytosol_0)
   Genes: kb|g.2152.peg.1484

4. ATP:thiamin-phosphate phosphotransferase, EC 2.7.4.16
   ATP + Thiamine phosphate ⇌ ADP + TPP  (cytosol_0)
   Genes: kb|g.2152.peg.1694

5. ATP:thiamin pyrophosphotransferase, EC 2.7.6.2
   ATP + Thiamin → AMP + TPP  (cytosol_0)
   Genes: unknown gene

6. 1-Deoxy-D-xylulose-5-phosphate pyruvate-lyase (carboxylating), EC 2.2.1.7
   Pyruvate + H+ + Glyceraldehyde3-phosphate → CO2 + 1-deoxy-D-xylulose5-phosphate  (cytosol_0)
   Genes: unknown gene

Genes: kb|g.2152.peg.1796, kb|g.2152.peg.1153, kb|g.2152.peg.1484, kb|g.2152.peg.1694